One subsystem of Lactobacillus reuteri strain 103o (Tjmoutinho/Lactobacillus), a genome-scale metabolic model of Limosilactobacillus reuteri: 7 reactions and 14 genes.
The model file names no subsystems; reactions are grouped by the subsystem or pathway that their identifiers have in BiGG, VMH, KEGG or MetaCyc, so a group may be only a fragment of its pathway.

reaction | equation | compartment | EC | gene rule | PMID
(R)-Lactate:ferricytochrome-c 2-oxidoreductase | 2 Cytochrome c3+ + D-Lactate <=> Pyruvate + 2 H+ + 2 Cytochrome c2+ | cytosol | 1.1.2.4 | 1598_._346_._peg_._1202 or 1598_._346_._peg_._1480 or 1598_._346_._peg_._1730 or 1598_._346_._peg_._1787 | -
(R)-Lactate:NAD+ oxidoreductase | NAD + D-Lactate <=> NADH + Pyruvate + H+ | cytosol | 1.1.1.28 | (1598_._346_._peg_._1202 or 1598_._346_._peg_._1480 or 1598_._346_._peg_._1730 or 1598_._346_._peg_._1787) or (1598_._346_._peg_._1202 or 1598_._346_._peg_._1480 or 1598_._346_._peg_._1730 or 1598_._346_._peg_._1787) | -
(S)-Lactate:ferricytochrome-c 2-oxidoreductase | 2 Cytochrome c3+ + L-Lactate <=> Pyruvate + 2 H+ + 2 Cytochrome c2+ | cytosol | 1.1.2.3 | 1598_._346_._peg_._1455 or 1598_._346_._peg_._1563 or 1598_._346_._peg_._469 or 1598_._346_._peg_._676 or 1598_._346_._peg_._820 or 1598_._346_._peg_._99 | -
oxaloacetate carboxy-lyase (pyruvate-forming) | Oxaloacetate + H+ => CO2 + Pyruvate | cytosol | 1.1.1.38, 1.1.1.40, 4.1.1.112 | 1598_._346_._peg_._462 | -
(S)-malate:NAD+ oxidoreductase (decarboxylating) | NAD + L-Malate => NADH + CO2 + Pyruvate | cytosol | 1.1.1.38, 1.1.1.39 | 1598_._346_._peg_._168 | -
diphosphate:acetate phosphotransferase | PPi + Acetate <=> Phosphate + Acetylphosphate | cytosol | 2.7.2.12 | 1598_._346_._peg_._639 | -
(S)-lactate acetaldehyde-lyase (formate-forming) | L-Lactate <=> Formate + Acetaldehyde | cytosol | 4.1.2.36 | 1598_._346_._peg_._1387 | -

Genes: 1598_._346_._peg_._1202, 1598_._346_._peg_._1480, 1598_._346_._peg_._1730, 1598_._346_._peg_._1787, 1598_._346_._peg_._462, 1598_._346_._peg_._1455, 1598_._346_._peg_._1563, 1598_._346_._peg_._469, 1598_._346_._peg_._676, 1598_._346_._peg_._820, 1598_._346_._peg_._99, 1598_._346_._peg_._168, 1598_._346_._peg_._639, 1598_._346_._peg_._1387

Subsystem: Pyruvate metabolism